Coenzyme B Biosynthesis in an organism or community that the file does not name
Subsystem of iMR539_curated (GabYvonDurocher/etcGEMs), a genome-scale metabolic model of an organism or community that the file does not name. It holds 17 reactions and 4 genes.

- Acetyl-CoA + 2-Oxoglutarate ⇌ H+ + CoA + trans-homoaconitate in the cytosol. alpha-ketoglutarate:CoA ligase (EC 4.1.3.-), encoded by MMP0153.
- H2O + trans-homoaconitate ⇌ S-homocitrate in the cytosol. trans-homoaconitate hydrolase, no gene assigned.
- S-homocitrate ⇌ H2O + cis-Homoaconitate in the cytosol. (S)-homocitrate dehydratase, no gene assigned.
- H2O + cis-Homoaconitate ⇌ threo-isohomocitrate in the cytosol. cis-homoaconitate hydrolase, encoded by MMP1480 and MMP0381.
- NAD + threo-isohomocitrate ⇌ CO2 + NADH + 2-oxohexanedioic acid in the cytosol. threo-isohomocitrate dehydrogenase, encoded by MMP0880.
- Acetyl-CoA + H2O + 2-oxohexanedioic acid ⇌ H+ + CoA + (R)-(homo)2citrate in the cytosol. alpha-ketoadipate:CoA ligase, encoded by MMP0153.
- (R)-(homo)2citrate ⇌ H2O + cis-(homo)2aconitate in the cytosol. (R)-(homo)2citrate dehydratase (EC 4.2.1.114), encoded by MMP1480 and MMP0381.
- H2O + cis-(homo)2aconitate ⇌ (-)threo-iso(homo)2citrate in the cytosol. cis-(homo)2aconitate hydrolase (EC 4.2.1.114), encoded by MMP1480 and MMP0381.
- NAD + (-)threo-iso(homo)2citrate ⇌ CO2 + NADH + 2-oxoheptanedioic acid in the cytosol. threo-iso(homo)2citrate dehydrogenase, encoded by MMP0880.
- Acetyl-CoA + H2O + 2-oxoheptanedioic acid ⇌ H+ + CoA + (R)-(homo)3citrate in the cytosol. alpha-ketopimelate:CoA ligase, encoded by MMP0153.
- (R)-(homo)3citrate ⇌ H2O + cis-(homo)3aconitate in the cytosol. (R)-(homo)3citrate dehydratase (EC 4.2.1.114), encoded by MMP1480 and MMP0381.
- H2O + cis-(homo)3aconitate ⇌ (-)threo-iso(homo)3citrate in the cytosol. cis-(homo)3aconitate hydrolase (EC 4.2.1.114), encoded by MMP1480 and MMP0381.
- NAD + (-)threo-iso(homo)3citrate ⇌ CO2 + NADH + 2-Oxosuberate in the cytosol. threo-iso(homo)3citrate dehydrogenase, encoded by MMP0880.
- H+ + 2-Oxosuberate ⇌ CO2 + 7-oxoheptanoic acid in the cytosol. rxn11855, no gene assigned.
- H+ + NADH + L-Cysteine + 7-oxoheptanoic acid ⇌ NAD + L-Serine + 7-mercaptoheptanoic acid in the cytosol. 7-mercaptoheptanoate synthase, no gene assigned.
- L-Threonine + ATP + 7-mercaptoheptanoic acid ⇌ H+ + Phosphate + ADP + 7-mercaptoheptanoylthreonine in the cytosol. 7-mercaptoheptanoylthreonine synthase, no gene assigned.
- ATP + 7-mercaptoheptanoylthreonine ⇌ ADP + HTP in the cytosol. Coenzyme B synthase (EC 2.7.1.-), no gene assigned.